# Cyanoamino acid metabolism - Pseudomonas putida DLL-E4
KEGG pathway ppud00460
Organism: Pseudomonas putida DLL-E4 (Prokaryotes > Bacteria > other Gammaproteobacteria > Pseudomonas)
Genes are placed on KEGG's reference pathway by orthology. The organism may not use every step.
Class: Metabolism > Metabolism of other amino acids

Reactions
  L-Asparagine => L-Aspartate. L-Asparagine + H2O <=> L-Aspartate + Ammonia (R00485, EC 3.5.1.1). Catalysed by L-asparaginase: DW66_0505, DW66_4489.
  3-Cyano-L-alanine => gamma-Glutamyl-beta-cyanoalanine. 3-Cyano-L-alanine + L-Glutamate <=> gamma-Glutamyl-beta-cyanoalanine + H2O (R03970, EC 2.3.2.2). Catalysed by gamma-glutamyltranspeptidase / glutathione hydrolase: DW66_3296, DW66_4881.
  3-Aminopropiononitrile => gamma-Glutamyl-beta-aminopropiononitrile. 3-Aminopropiononitrile + L-Glutamate <=> gamma-Glutamyl-beta-aminopropiononitrile + H2O (R03971, EC 2.3.2.2). Catalysed by gamma-glutamyltranspeptidase / glutathione hydrolase: DW66_3296, DW66_4881.
  Dhurrin => (S)-4-Hydroxymandelonitrile. Dhurrin + H2O <=> (S)-4-Hydroxymandelonitrile + beta-D-Glucose (R10035, EC 3.2.1.21). Catalysed by beta-glucosidase: DW66_4636.
  Glycine <=> L-Serine. 5,10-Methylenetetrahydrofolate + Glycine + H2O <=> Tetrahydrofolate + L-Serine (R00945, EC 2.1.2.1). Catalysed by glycine hydroxymethyltransferase: DW66_0326, DW66_0675.
  Prunasin => Mandelonitrile. Prunasin + H2O <=> Mandelonitrile + D-Glucose (R02558, EC 3.2.1.21). Catalysed by beta-glucosidase: DW66_4636.
  Amygdalin => Prunasin. Prunasin + D-Glucose <=> Amygdalin + H2O (R02985, EC 3.2.1.21). Catalysed by beta-glucosidase: DW66_4636.
  Lotaustralin => (2R)-2-Hydroxy-2-methylbutanenitrile. Lotaustralin + H2O <=> (2R)-2-Hydroxy-2-methylbutanenitrile + beta-D-Glucose (R10039, EC 3.2.1.21). Catalysed by beta-glucosidase: DW66_4636.
  Linamarin => Acetone cyanohydrin. Linamarin + H2O <=> Acetone cyanohydrin + beta-D-Glucose (R10040, EC 3.2.1.21). Catalysed by beta-glucosidase: DW66_4636.
